AGORA2 Salmonella enterica subsp enterica serovar Gallinarum str 9184: CoA synthesis
Organism: Salmonella enterica subsp enterica serovar Gallinarum str 9184
13 reactions and 12 genes.

1. ATP:Pantothenate 4-Phosphotransferase (r0578), EC 2.7.1.33
   ATP + pantetheine <=> ADP + H+ + Pantetheine 4-phosphate  (cytosol)
   Genes: 685040.3.4034_7.peg

2. Phosphopantetheine Adenylyltransferase (Ec 2.7.7.3) (PTPAT)
   ATP + H+ + Pantetheine 4-phosphate => Dephospho-CoA + Diphosphate  (cytosol)
   Genes: 685040.3.3045_15.peg

3. Dephospho Coenzyme A Kinase (DPCOAK), EC 2.7.1.24
   ATP + Dephospho-CoA => ADP + CoA + H+  (cytosol)
   Genes: 685040.3.1133_12.peg

4. 2 dehydropantoate formaldehyde lyase 3 methyl 2 oxobutanoate forming (2DHPL)
   2-Dehydropantoate <=> 3-methyl-2-oxobutanoate + formaldehyde  (cytosol)
   Genes: SEEG9184_RS02500

5. 3-methyl-2-oxobutanoate hydroxymethyltransferase (MOHMT), EC 2.1.2.11
   3-methyl-2-oxobutanoate + H2O + 5,10-Methylenetetrahydrofolate => 2-Dehydropantoate + 5,6,7,8-Tetrahydrofolate  (cytosol)
   Genes: 685040.3.1345.peg

6. 2-dehydropantoate 2-reductase (DPR), EC 1.1.1.169
   2-Dehydropantoate + H+ + NADPH => NADP+ + (R)-Pantoate  (cytosol)
   Genes: 685040.3.1848.peg or 685040.3.2727.peg

7. pantothenate synthase (PANTS), EC 6.3.2.1
   beta-alanine + ATP + (R)-Pantoate => AMP + H+ + (R)-Pantothenate + Diphosphate  (cytosol)
   Genes: 685040.3.1346.peg

8. Pantothenate Kinase (PNTK), EC 2.7.1.33
   ATP + (R)-Pantothenate => D-4-Phosphopantothenate + ADP + H+  (cytosol)
   Genes: 685040.3.4034_7.peg

9. Phosphopantothenate-Cysteine Ligase (PPNCL3), EC 6.3.2.-, 6.3.2.5
   D-4-Phosphopantothenate + ATP + L-cysteine => N-((R)-4-Phosphopantothenoyl)-L-cysteine + AMP + H+ + Diphosphate  (cytosol)
   Genes: SEEG9184_RS00550

10. Phosphopantothenoylcysteine Decarboxylase (PPCDC), EC 4.1.1.36
   N-((R)-4-Phosphopantothenoyl)-L-cysteine + H+ => CO2 + Pantetheine 4-phosphate  (cytosol)
   Genes: 685040.3.3040.peg

11. (R)-4-Phosphopantothenate:L-Cysteine Ligase Ec:6.3.2.5 (r0671)
   D-4-Phosphopantothenate + CTP + L-cysteine => N-((R)-4-Phosphopantothenoyl)-L-cysteine + CMP + H+ + Diphosphate  (cytosol)
   Genes: 685040.3.3040.peg

12. acyl-carrier protein synthase (ACPS1), EC 2.7.8.7
   apoprotein + CoA => acyl carrier protein + H+ + adenosine 3,5-bismonophosphate(4-)  (cytosol)
   Genes: SEEG9184_RS07430

13. [acyl-carrier-protein] phosphodiesterase (ACPpds), EC 3.1.4.14
   acyl carrier protein + H2O => apoprotein + H+ + Pantetheine 4-phosphate  (cytosol)
   Genes: SEEG9184_RS18775